One subsystem of 553207.3 (emmamglass/ProbioticsAndWomensHealth), a genome-scale metabolic model of Corynebacterium matruchotii ATCC 14266: 7 reactions and 19 genes.
The model file names no subsystems; reactions are grouped by the subsystem or pathway that their identifiers have in BiGG, VMH, KEGG or MetaCyc, so a group may be only a fragment of its pathway.
The model names genes by KEGG entries, such as rsa:RSal33209_0845. These are probably homologs, not this organism's own genes.

- 2 H2O2 → O2 + 2 H2O in the cytosol. CAT (EC 1.11.1.21, 1.11.1.6), encoded by rsa:RSal33209_0845 or cmv:CMUST_00945.
- 10-Formyltetrahydrofolate + H2O ⇌ Formate + Tetrahydrofolate + H+ in the cytosol. Formyltetrahydrofolate Hydrolase (EC 3.5.1.10), encoded by hwa:HQ_3129A.
- NAD + Formate → NADH + CO2 in the cytosol. Nad+ Oxidoreductase (EC 1.17.1.9, 1.2.1.2), encoded by dsf:UWK_01281 or toc:Toce_0243.
- NAD + Glycine + Tetrahydrofolate ⇌ 5-10-Methylenetetrahydrofolate + NADH + CO2 + NH3 in the cytosol. Aminomethyltransferase (EC 1.4.4.2, 1.8.1.4, 2.1.2.10), encoded by cthm:CFE_2278 or ehr:EHR_12850 or cuc:CULC809_01541 or lil:LA_2115 or cmv:CMUST_11080 or nmv:NITMOv2_0944 or cgk:CGERO_07550 or cmv:CMUST_01415.
- Ethylmalonyl-CoA ⇌ (2R)-ethylmalonyl-CoA in the cytosol. (2S)-ethylmalonyl-CoA epimerase (EC 5.1.99.1), encoded by cvt:B843_05885.
- 2-Phosphoglycolate + H2O → Phosphate + Glycolate in the cytosol. Phosphoglycolate Phosphatase, Glyoxysomal (EC 3.1.3.18), encoded by cter:A606_04300 or cuc:CULC809_01577.
- Glycolate + O2 → Glyoxalate + H2O2 in the cytosol. (S)-2-Hydroxy-Acid Oxidase (EC 1.1.3.15), encoded by bts:Btus_1991 or dmi:Desmer_0788 or pak:HMPREF0675_3844.

Genes: rsa:RSal33209_0845, cmv:CMUST_00945, hwa:HQ_3129A, cthm:CFE_2278, ehr:EHR_12850, cuc:CULC809_01541, lil:LA_2115, cmv:CMUST_11080, nmv:NITMOv2_0944, cgk:CGERO_07550, cmv:CMUST_01415, bts:Btus_1991, dmi:Desmer_0788, pak:HMPREF0675_3844, dsf:UWK_01281, toc:Toce_0243, cvt:B843_05885, cter:A606_04300, cuc:CULC809_01577

Subsystem: Glyoxylate and dicarboxylate metabolism